A KEGG organism pathway
Organism: Leishmania panamensis (Eukaryotes > Protists > Euglenozoa > Kinetoplasts)
Derived from the reference map by orthology, which does not show that the pathway is active here.
Only part of this genome's gene assignments is listed here. (part 1 of 3)

## Reaction sequence 1 (genes listed for only part of it)
1. Palmitoyl-CoA <=> trans-Hexadec-2-enoyl-CoA. Reaction R01279.
2. trans-Hexadec-2-enoyl-CoA <=> (S)-3-Hydroxyhexadecanoyl-CoA. (S)-3-Hydroxyhexadecanoyl-CoA <=> trans-Hexadec-2-enoyl-CoA + H2O (R04738, EC 4.2.1.17). Catalysed by enoyl-CoA hydratase: LPMP_292330.
3. (S)-3-Hydroxyhexadecanoyl-CoA <=> 3-Oxopalmitoyl-CoA. (S)-3-Hydroxyhexadecanoyl-CoA + NAD+ <=> 3-Oxopalmitoyl-CoA + NADH + H+ (R04737, EC 1.1.1.35). Catalysed by 3-hydroxyacyl-CoA dehydrogenase: LPMP_351170.
4. 3-Oxopalmitoyl-CoA <=> Tetradecanoyl-CoA + Acetyl-CoA. Tetradecanoyl-CoA + Acetyl-CoA <=> CoA + 3-Oxopalmitoyl-CoA (R03991, EC 2.3.1.16). Catalysed by acetyl-CoA acyltransferase: LPMP_230850, LPMP_311560.
5. Tetradecanoyl-CoA <=> trans-Tetradec-2-enoyl-CoA. Reaction R03990.
6. trans-Tetradec-2-enoyl-CoA <=> (S)-3-Hydroxytetradecanoyl-CoA. (S)-3-Hydroxytetradecanoyl-CoA <=> trans-Tetradec-2-enoyl-CoA + H2O (R04740, EC 4.2.1.17). Catalysed by enoyl-CoA hydratase: LPMP_292330.
7. (S)-3-Hydroxytetradecanoyl-CoA <=> 3-Oxotetradecanoyl-CoA. (S)-3-Hydroxytetradecanoyl-CoA + NAD+ <=> 3-Oxotetradecanoyl-CoA + NADH (R04739, EC 1.1.1.35). Catalysed by 3-hydroxyacyl-CoA dehydrogenase: LPMP_351170.
8. 3-Oxotetradecanoyl-CoA <=> Lauroyl-CoA + Acetyl-CoA. Lauroyl-CoA + Acetyl-CoA <=> CoA + 3-Oxotetradecanoyl-CoA (R03858, EC 2.3.1.16). Catalysed by acetyl-CoA acyltransferase: LPMP_230850, LPMP_311560.
9. Lauroyl-CoA <=> 2-trans-Dodecenoyl-CoA. Reaction R03857.
10. 2-trans-Dodecenoyl-CoA <=> (S)-3-Hydroxydodecanoyl-CoA. (S)-3-Hydroxydodecanoyl-CoA <=> 2-trans-Dodecenoyl-CoA + H2O (R04170, EC 4.2.1.17). Catalysed by enoyl-CoA hydratase: LPMP_292330.
11. (S)-3-Hydroxydodecanoyl-CoA <=> 3-Oxododecanoyl-CoA. (S)-3-Hydroxydodecanoyl-CoA + NAD+ <=> 3-Oxododecanoyl-CoA + NADH + H+ (R04741, EC 1.1.1.35). Catalysed by 3-hydroxyacyl-CoA dehydrogenase: LPMP_351170.
12. 3-Oxododecanoyl-CoA <=> Decanoyl-CoA + Acetyl-CoA. Decanoyl-CoA + Acetyl-CoA <=> CoA + 3-Oxododecanoyl-CoA (R04742, EC 2.3.1.16). Catalysed by acetyl-CoA acyltransferase: LPMP_230850, LPMP_311560.
13. Decanoyl-CoA <=> trans-Dec-2-enoyl-CoA. Reaction R04754.
14. trans-Dec-2-enoyl-CoA <=> (S)-Hydroxydecanoyl-CoA. (S)-Hydroxydecanoyl-CoA <=> trans-Dec-2-enoyl-CoA + H2O (R04744, EC 4.2.1.17). Catalysed by enoyl-CoA hydratase: LPMP_292330.
15. (S)-Hydroxydecanoyl-CoA <=> 3-Oxodecanoyl-CoA. (S)-Hydroxydecanoyl-CoA + NAD+ <=> 3-Oxodecanoyl-CoA + NADH + H+ (R04743, EC 1.1.1.35). Catalysed by 3-hydroxyacyl-CoA dehydrogenase: LPMP_351170.
16. 3-Oxodecanoyl-CoA <=> Octanoyl-CoA + Acetyl-CoA. Octanoyl-CoA + Acetyl-CoA <=> CoA + 3-Oxodecanoyl-CoA (R03778, EC 2.3.1.16). Catalysed by acetyl-CoA acyltransferase: LPMP_230850, LPMP_311560.
17. Octanoyl-CoA <=> trans-Oct-2-enoyl-CoA. Reaction R03777.
18. trans-Oct-2-enoyl-CoA <=> (S)-3-Hydroxyoctanoyl-CoA. (S)-3-Hydroxyoctanoyl-CoA <=> trans-Oct-2-enoyl-CoA + H2O (R04746, EC 4.2.1.17). Catalysed by enoyl-CoA hydratase: LPMP_292330.
19. (S)-3-Hydroxyoctanoyl-CoA <=> 3-Oxooctanoyl-CoA. (S)-3-Hydroxyoctanoyl-CoA + NAD+ <=> 3-Oxooctanoyl-CoA + NADH + H+ (R04745, EC 1.1.1.35). Catalysed by 3-hydroxyacyl-CoA dehydrogenase: LPMP_351170.
20. 3-Oxooctanoyl-CoA <=> Hexanoyl-CoA + Acetyl-CoA. Hexanoyl-CoA + Acetyl-CoA <=> CoA + 3-Oxooctanoyl-CoA (R04747, EC 2.3.1.16). Catalysed by acetyl-CoA acyltransferase: LPMP_230850, LPMP_311560.
21. Hexanoyl-CoA <=> trans-Hex-2-enoyl-CoA. Reaction R04751.
22. trans-Hex-2-enoyl-CoA <=> (S)-Hydroxyhexanoyl-CoA. (S)-Hydroxyhexanoyl-CoA <=> trans-Hex-2-enoyl-CoA + H2O (R04749, EC 4.2.1.17). Catalysed by enoyl-CoA hydratase: LPMP_292330.
23. (S)-Hydroxyhexanoyl-CoA <=> 3-Oxohexanoyl-CoA. (S)-Hydroxyhexanoyl-CoA + NAD+ <=> 3-Oxohexanoyl-CoA + NADH + H+ (R04748, EC 1.1.1.35). Catalysed by 3-hydroxyacyl-CoA dehydrogenase: LPMP_351170.
24. 3-Oxohexanoyl-CoA <=> Butanoyl-CoA + Acetyl-CoA. Acetyl-CoA + Butanoyl-CoA <=> CoA + 3-Oxohexanoyl-CoA (R01177, EC 2.3.1.16). Catalysed by acetyl-CoA acyltransferase: LPMP_230850, LPMP_311560.
25. Butanoyl-CoA <=> Crotonoyl-CoA. Reaction R01175.
26. Crotonoyl-CoA <=> (S)-3-Hydroxybutanoyl-CoA. (S)-3-Hydroxybutanoyl-CoA <=> Crotonoyl-CoA + H2O (R03026, EC 4.2.1.17). Catalysed by enoyl-CoA hydratase: LPMP_292330.
27. (S)-3-Hydroxybutanoyl-CoA <=> Acetoacetyl-CoA. (S)-3-Hydroxybutanoyl-CoA + NAD+ <=> Acetoacetyl-CoA + NADH + H+ (R01975, EC 1.1.1.35). Catalysed by 3-hydroxyacyl-CoA dehydrogenase: LPMP_351170.
28. Acetoacetyl-CoA <=> Acetyl-CoA. 2 Acetyl-CoA <=> CoA + Acetoacetyl-CoA (R00238, EC 2.3.1.16). Catalysed by acetyl-CoA acyltransferase: LPMP_230850, LPMP_311560.

## Reaction sequence 2
1. ADP <=> dADP. dADP + Thioredoxin disulfide + H2O <=> Thioredoxin + ADP (R02017, EC 1.17.4.1). Catalysed by ribonucleoside-diphosphate reductase subunit M1: LPMP_280950; ribonucleoside-diphosphate reductase subunit M2: LPMP_221170, LPMP_272050.
2. dADP <=> dATP. ATP + dADP <=> ADP + dATP (R01137, EC 2.7.4.6). Catalysed by nucleoside-diphosphate kinase: LPMP_323100, LPMP_323110, LPMP_343740.
3. New starting compound: GDP <=> dGDP. dGDP + Thioredoxin disulfide + H2O <=> GDP + Thioredoxin (R02019, EC 1.17.4.1). Catalysed by ribonucleoside-diphosphate reductase subunit M1: LPMP_280950; ribonucleoside-diphosphate reductase subunit M2: LPMP_221170, LPMP_272050.
4. dGDP <=> dGTP. ATP + dGDP <=> ADP + dGTP (R01857, EC 2.7.4.6). Catalysed by nucleoside-diphosphate kinase: LPMP_323100, LPMP_323110, LPMP_343740.
5. New starting compound: CDP <=> dCDP. dCDP + Thioredoxin disulfide + H2O <=> Thioredoxin + CDP (R02024, EC 1.17.4.1). Catalysed by ribonucleoside-diphosphate reductase subunit M1: LPMP_280950; ribonucleoside-diphosphate reductase subunit M2: LPMP_221170, LPMP_272050.
6. dCDP <=> dCTP. ATP + dCDP <=> ADP + dCTP (R02326, EC 2.7.4.6). Catalysed by nucleoside-diphosphate kinase: LPMP_323100, LPMP_323110, LPMP_343740.
7. New starting compound: UDP <=> dUDP. dUDP + Thioredoxin disulfide + H2O <=> Thioredoxin + UDP (R02018, EC 1.17.4.1). Catalysed by ribonucleoside-diphosphate reductase subunit M1: LPMP_280950; ribonucleoside-diphosphate reductase subunit M2: LPMP_221170, LPMP_272050.
8. dUDP <=> dUTP. ATP + dUDP <=> ADP + dUTP (R02331, EC 2.7.4.6). Catalysed by nucleoside-diphosphate kinase: LPMP_323100, LPMP_323110, LPMP_343740.

## Reaction sequence 3 (genes listed for only part of it)
1. L-Methionine <=> S-Adenosyl-L-methionine. Orthophosphate + Diphosphate + S-Adenosyl-L-methionine <=> ATP + L-Methionine + H2O (R00177, EC 2.5.1.6). Catalysed by S-adenosylmethionine synthetase: METK (LPMP_303480).
2. S-Adenosyl-L-methionine <=> S-Adenosylmethioninamine. S-Adenosyl-L-methionine + H+ <=> S-Adenosylmethioninamine + CO2 (R00178, EC 4.1.1.50). Catalysed by S-adenosylmethionine decarboxylase: ADOMETC (LPMP_303070).
3. S-Adenosylmethioninamine <=> 5'-Methylthioadenosine. Reaction R01920.
4. 5'-Methylthioadenosine <=> 5-Methylthio-D-ribose. Reaction R01401.
5. 5-Methylthio-D-ribose <=> S-Methyl-5-thio-D-ribose 1-phosphate. Reaction R04143.
6. S-Methyl-5-thio-D-ribose 1-phosphate <=> S-Methyl-5-thio-D-ribulose 1-phosphate (R04420, EC 5.3.1.23). Catalysed by methylthioribose-1-phosphate isomerase: LPMP_355050.
7. S-Methyl-5-thio-D-ribulose 1-phosphate <=> 2,3-Diketo-5-methylthiopentyl-1-phosphate. S-Methyl-5-thio-D-ribulose 1-phosphate <=> 2,3-Diketo-5-methylthiopentyl-1-phosphate + H2O (R07392, EC 4.2.1.109). Catalysed by methylthioribulose-1-phosphate dehydratase: LPMP_281950.
8. 2,3-Diketo-5-methylthiopentyl-1-phosphate <=> 2-Hydroxy-3-keto-5-methylthiopentenyl-1-phosphate. Reaction R07393.
9. 2-Hydroxy-3-keto-5-methylthiopentenyl-1-phosphate <=> 1,2-Dihydroxy-5-(methylthio)pent-1-en-3-one. Reaction R07394.
  Alternative to steps 8-9: 2,3-Diketo-5-methylthiopentyl-1-phosphate <=> 1,2-Dihydroxy-5-(methylthio)pent-1-en-3-one. 2,3-Diketo-5-methylthiopentyl-1-phosphate + H2O <=> 1,2-Dihydroxy-5-(methylthio)pent-1-en-3-one + Orthophosphate (R07395, EC 3.1.3.77). Catalysed by enolase-phosphatase E1: LPMP_356060.
10. 1,2-Dihydroxy-5-(methylthio)pent-1-en-3-one <=> 4-Methylthio-2-oxobutanoic acid. 1,2-Dihydroxy-5-(methylthio)pent-1-en-3-one + Oxygen <=> 4-Methylthio-2-oxobutanoic acid + Formate (R07364, EC 1.13.11.54). Catalysed by 1,2-dihydroxy-3-keto-5-methylthiopentene dioxygenase: LPMP_205150.
11. 4-Methylthio-2-oxobutanoic acid <=> L-Methionine. 4-Methylthio-2-oxobutanoic acid + L-Glutamate <=> L-Methionine + 2-Oxoglutarate (R07396, EC 2.6.1.5). Catalysed by tyrosine aminotransferase: TAT (LPMP_352430).

## Reaction sequence 4
1. Oxaloacetate + Acetyl-CoA <=> Citrate. Citrate + CoA <=> Acetyl-CoA + H2O + Oxaloacetate (R00351, EC 2.3.3.1). Catalysed by citrate synthase: LPMP_180430, LPMP_180440.
2. Citrate <=> Isocitrate. Citrate <=> cis-Aconitate + H2O (R01325, EC 4.2.1.3). Catalysed by aconitate hydratase: LPMP_180630. Then: Isocitrate <=> cis-Aconitate + H2O (R01900, EC 4.2.1.3). Catalysed by aconitate hydratase: LPMP_180630. Alternatively: Citrate <=> Isocitrate (R01324, EC 4.2.1.3). Catalysed by aconitate hydratase: LPMP_180630.
3. Isocitrate <=> 2-Oxoglutarate. Isocitrate + NADP+ <=> Oxalosuccinate + NADPH + H+ (R01899, EC 1.1.1.42). Catalysed by isocitrate dehydrogenase: LPMP_100290, LPMP_332660. Then: Oxalosuccinate <=> 2-Oxoglutarate + CO2 (R00268, EC 1.1.1.42). Catalysed by isocitrate dehydrogenase: LPMP_100290, LPMP_332660. Alternatively: Isocitrate + NADP+ <=> 2-Oxoglutarate + CO2 + NADPH + H+ (R00267, EC 1.1.1.42). Catalysed by isocitrate dehydrogenase: LPMP_100290, LPMP_332660.

## Reaction sequence 5 (genes listed for only part of it)
1. Oxaloacetate <=> Phosphoenolpyruvate. ATP + Oxaloacetate <=> ADP + Phosphoenolpyruvate + CO2 (R00341, EC 4.1.1.49). Catalysed by phosphoenolpyruvate carboxykinase (ATP): LPMP_271790.
2. Phosphoenolpyruvate <=> 2-Phospho-D-glycerate. 2-Phospho-D-glycerate <=> Phosphoenolpyruvate + H2O (R00658, EC 4.2.1.11). Catalysed by enolase 1/2/3: ENOL (LPMP_141140), LPMP_323890.
3. 2-Phospho-D-glycerate <=> 3-Phospho-D-glycerate (R01518, EC 5.4.2.12). Catalysed by 2,3-bisphosphoglycerate-independent phosphoglycerate mutase: PGAM (LPMP_356840).
4. 3-Phospho-D-glycerate <=> 3-Phospho-D-glyceroyl phosphate. Reaction R01512.
5. 3-Phospho-D-glyceroyl phosphate <=> D-Glyceraldehyde 3-phosphate. D-Glyceraldehyde 3-phosphate + Orthophosphate + NAD+ <=> 3-Phospho-D-glyceroyl phosphate + NADH + H+ (R01061, EC 1.2.1.12). Catalysed by glyceraldehyde 3-phosphate dehydrogenase (phosphorylating): LPMP_344600.
6. D-Glyceraldehyde 3-phosphate <=> Glycerone phosphate (R01015, EC 5.3.1.1). Catalysed by triosephosphate isomerase (TIM): LPMP_240830.
7. Glycerone phosphate + D-Glyceraldehyde 3-phosphate <=> D-Fructose 1,6-bisphosphate. D-Fructose 1,6-bisphosphate <=> Glycerone phosphate + D-Glyceraldehyde 3-phosphate (R01068, EC 4.1.2.13). Catalysed by fructose-bisphosphate aldolase, class I: ALD (LPMP_351290).
8. D-Fructose 1,6-bisphosphate <=> D-Fructose 6-phosphate. D-Fructose 1,6-bisphosphate + H2O <=> D-Fructose 6-phosphate + Orthophosphate (R00762, EC 3.1.3.11). Catalysed by fructose-1,6-bisphosphatase I: FBP (LPMP_041110).

## Reaction sequence 6 (genes listed for only part of it)
1. alpha-D-Glucose <=> alpha-D-Glucose 6-phosphate. ATP + alpha-D-Glucose <=> ADP + alpha-D-Glucose 6-phosphate (R01786, EC 2.7.1.1). Catalysed by hexokinase: LPMP_210280.
2. alpha-D-Glucose 6-phosphate <=> D-Fructose 6-phosphate (R13199, EC 5.3.1.9). Catalysed by glucose-6-phosphate isomerase: PGI (LPMP_120540).
3. D-Fructose 6-phosphate <=> D-Fructose 1,6-bisphosphate. Reaction R00756 or R05805.
4. D-Fructose 1,6-bisphosphate <=> Glycerone phosphate + D-Glyceraldehyde 3-phosphate. Reaction R01068 (ALD), as in step 7 of reaction sequence 5.
5. Glycerone phosphate <=> D-Glyceraldehyde 3-phosphate. Reaction R01015 (LPMP_240830), as in step 6 of reaction sequence 5.
6. D-Glyceraldehyde 3-phosphate <=> 3-Phospho-D-glyceroyl phosphate. Reaction R01061 (LPMP_344600), as in step 5 of reaction sequence 5.
7. 3-Phospho-D-glyceroyl phosphate <=> 3-Phospho-D-glycerate. Reaction R01512.
8. 3-Phospho-D-glycerate <=> 2-Phospho-D-glycerate. Reaction R01518 (PGAM), as in step 3 of reaction sequence 5.
9. 2-Phospho-D-glycerate <=> Phosphoenolpyruvate. Reaction R00658 (ENOL, LPMP_323890), as in step 2 of reaction sequence 5.
10. Phosphoenolpyruvate <=> Pyruvate. Reaction R00200.

## Reaction sequence 7
1. UDP <=> dUDP. Reaction R02018 (LPMP_280950, LPMP_221170, LPMP_272050), as in step 7 of reaction sequence 2.
2. dUDP <=> dUTP. Reaction R02331 (LPMP_323100, LPMP_323110, LPMP_343740), as in step 8 of reaction sequence 2.
3. dUTP <=> dUMP. dUTP + H2O <=> dUMP + Diphosphate (R02100, EC 3.6.1.23). Catalysed by dUTP diphosphatase: DUT (LPMP_060550).
4. dUMP <=> dTMP. dUMP + 5,10-Methylenetetrahydrofolate <=> Dihydrofolate + dTMP (R02101, EC 2.1.1.45). Catalysed by dihydrofolate reductase / thymidylate synthase: DHFR-TS (LPMP_060820).
5. dTMP <=> dTDP. ATP + dTMP <=> ADP + dTDP (R02094, EC 2.7.4.9). Catalysed by dTMP kinase: LPMP_100030.
6. dTDP <=> dTTP. ATP + dTDP <=> ADP + dTTP (R02093, EC 2.7.4.6). Catalysed by nucleoside-diphosphate kinase: LPMP_323100, LPMP_323110, LPMP_343740.

## Reaction sequence 8
1. UMP <=> UDP. ATP + UMP <=> ADP + UDP (R00158, EC 2.7.4.14). Catalysed by UMP-CMP kinase 2, mitochondrial: LPMP_010090.
2. UDP <=> UTP. ATP + UDP <=> ADP + UTP (R00156, EC 2.7.4.6). Catalysed by nucleoside-diphosphate kinase: LPMP_323100, LPMP_323110, LPMP_343740.
3. UTP <=> CTP. ATP + UTP + Ammonia <=> ADP + Orthophosphate + CTP (R00571, EC 6.3.4.2). Catalysed by CTP synthase: LPMP_204800. Alternatively: ATP + UTP + L-Glutamine + H2O <=> ADP + Orthophosphate + CTP + L-Glutamate (R00573, EC 6.3.4.2). Catalysed by CTP synthase: LPMP_204800.
4. CTP <=> CDP. ATP + CDP <=> ADP + CTP (R00570, EC 2.7.4.6). Catalysed by nucleoside-diphosphate kinase: LPMP_323100, LPMP_323110, LPMP_343740.

## Reaction sequence 9
1. IMP <=> N6-(1,2-Dicarboxyethyl)-AMP. GTP + IMP + L-Aspartate <=> GDP + Orthophosphate + N6-(1,2-Dicarboxyethyl)-AMP (R01135, EC 6.3.4.4). Catalysed by adenylosuccinate synthase: LPMP_131070.
2. N6-(1,2-Dicarboxyethyl)-AMP <=> AMP. N6-(1,2-Dicarboxyethyl)-AMP <=> Fumarate + AMP (R01083, EC 4.3.2.2). Catalysed by adenylosuccinate lyase: ASL (LPMP_040410).
3. AMP <=> ADP. ATP + AMP <=> 2 ADP (R00127, EC 2.7.4.3). Catalysed by adenylate kinase: LPMP_252470.
4. ADP <=> ATP. ATP + NDP <=> ADP + Nucleoside triphosphate (R00331, EC 2.7.4.6). Catalysed by nucleoside-diphosphate kinase: LPMP_323100, LPMP_323110, LPMP_343740.

## Reaction sequence 10
1. Tetrahydrofolate <=> 5,10-Methylenetetrahydrofolate. 5,10-Methylenetetrahydrofolate + Glycine + H2O <=> Tetrahydrofolate + L-Serine (R00945, EC 2.1.2.1). Catalysed by glycine hydroxymethyltransferase: SHMT-S (LPMP_141300), SHMT-L (LPMP_282500).
2. 5,10-Methylenetetrahydrofolate <=> 5,10-Methenyltetrahydrofolate. 5,10-Methylenetetrahydrofolate + NADP+ <=> 5,10-Methenyltetrahydrofolate + NADPH (R01220, EC 1.5.1.5). Catalysed by methylenetetrahydrofolate dehydrogenase (NADP+) / methenyltetrahydrofolate cyclohydrolase / formyltetrahydrofolate synthetase: FTHS (LPMP_302520).
3. 5,10-Methenyltetrahydrofolate <=> 10-Formyltetrahydrofolate. 5,10-Methenyltetrahydrofolate + H2O <=> 10-Formyltetrahydrofolate + H+ (R01655, EC 3.5.4.9). Catalysed by methylenetetrahydrofolate dehydrogenase (NADP+) / methenyltetrahydrofolate cyclohydrolase / formyltetrahydrofolate synthetase: FTHS.
4. 10-Formyltetrahydrofolate <=> Tetrahydrofolate. Tetrahydrofolate + Formate + ATP <=> ADP + Orthophosphate + 10-Formyltetrahydrofolate (R00943, EC 6.3.4.3). Catalysed by methylenetetrahydrofolate dehydrogenase (NADP+) / methenyltetrahydrofolate cyclohydrolase / formyltetrahydrofolate synthetase: FTHS.

## Reaction sequence 11
1. Glycine + Lipoylprotein <=> [Protein]-S8-aminomethyldihydrolipoyllysine + CO2 (R03425, EC 1.4.4.2). Catalysed by glycine cleavage system P protein (glycine dehydrogenase): GCVP (LPMP_260050).
2. [Protein]-S8-aminomethyldihydrolipoyllysine + Tetrahydrofolate <=> Dihydrolipoylprotein + 5,10-Methylenetetrahydrofolate + Ammonia (R04125, EC 2.1.2.10). Catalysed by glycine cleavage system T protein (aminomethyltransferase): GCVT1 (LPMP_353910).
3. Dihydrolipoylprotein <=> Lipoylprotein. Dihydrolipoylprotein + NAD+ <=> Lipoylprotein + NADH + H+ (R03815, EC 1.8.1.4). Catalysed by dihydrolipoyl dehydrogenase: GCVL-1 (LPMP_291840), LPMP_312470, LPMP_312480, GCVL-2 (LPMP_323490).
4. From the substrate of step 2: Glycine + Tetrahydrofolate <=> Ammonia + 5,10-Methylenetetrahydrofolate. Glycine + Tetrahydrofolate + NAD+ <=> 5,10-Methylenetetrahydrofolate + Ammonia + CO2 + NADH + H+ (R01221, EC 1.4.1.27). Catalysed by glycine cleavage system P protein (glycine dehydrogenase): GCVP; dihydrolipoyl dehydrogenase: GCVL-1, LPMP_312470, LPMP_312480, GCVL-2; glycine cleavage system T protein (aminomethyltransferase): GCVT1; glycine cleavage system H protein: GCVH (LPMP_344580).

## Reaction sequence 12
1. D-Mannose <=> D-Mannose 6-phosphate. ATP + D-Mannose <=> ADP + D-Mannose 6-phosphate (R01326, EC 2.7.1.1). Catalysed by hexokinase: LPMP_210280.
2. D-Mannose 6-phosphate <=> D-Mannose 1-phosphate (R01818, EC 5.4.2.8). Catalysed by phosphomannomutase: PMM (LPMP_352040).
3. D-Mannose 1-phosphate <=> GDP-mannose. GTP + D-Mannose 1-phosphate <=> Diphosphate + GDP-mannose (R00885, EC 2.7.7.13). Catalysed by mannose-1-phosphate guanylyltransferase: GDPMP (LPMP_230120).

## Reaction sequence 13
1. L-Fucose <=> L-Fucose 1-phosphate. ATP + L-Fucose <=> ADP + L-Fucose 1-phosphate (R03161, EC 2.7.1.52). Catalysed by arabinokinase / fucokinase / arabinose-1-phosphate guanylyltransferase / fucose-1-phosphate guanylyltransferase: LPMP_160480.
2. L-Fucose 1-phosphate <=> GDP-L-fucose. GTP + L-Fucose 1-phosphate <=> Diphosphate + GDP-L-fucose (R01951, EC 2.7.7.30). Catalysed by arabinokinase / fucokinase / arabinose-1-phosphate guanylyltransferase / fucose-1-phosphate guanylyltransferase: LPMP_160480.

## Reaction sequence 14
1. Acetyl-CoA + Oxaloacetate <=> Citrate. Reaction R00351 (LPMP_180430, LPMP_180440), as in step 1 of reaction sequence 4.
2. Citrate <=> Isocitrate. Reaction R01325 (LPMP_180630), as in step 2 of reaction sequence 4. Then: Reaction R01900 (LPMP_180630), as in step 2 of reaction sequence 4. Alternatively: Reaction R01324 (LPMP_180630), as in step 2 of reaction sequence 4.
3. Isocitrate <=> 2-Oxoglutarate. Reaction R01899 (LPMP_100290, LPMP_332660), as in step 3 of reaction sequence 4. Then: Reaction R00268 (LPMP_100290, LPMP_332660), as in step 3 of reaction sequence 4. Alternatively: Reaction R00267 (LPMP_100290, LPMP_332660), as in step 3 of reaction sequence 4.
4. 2-Oxoglutarate + Enzyme N6-(lipoyl)lysine => [Dihydrolipoyllysine-residue succinyltransferase] S-succinyldihydrolipoyllysine. 2-Oxoglutarate + Thiamin diphosphate <=> 3-Carboxy-1-hydroxypropyl-ThPP + CO2 (R00621, EC 1.2.4.2). Catalysed by 2-oxoglutarate dehydrogenase E1 component: LPMP_270880, LPMP_353550. Then: 3-Carboxy-1-hydroxypropyl-ThPP + Enzyme N6-(lipoyl)lysine <=> [Dihydrolipoyllysine-residue succinyltransferase] S-succinyldihydrolipoyllysine + Thiamin diphosphate (R03316, EC 1.2.4.2). Catalysed by 2-oxoglutarate dehydrogenase E1 component: LPMP_270880, LPMP_353550. Alternatively: 2-Oxoglutarate + Enzyme N6-(lipoyl)lysine <=> [Dihydrolipoyllysine-residue succinyltransferase] S-succinyldihydrolipoyllysine + CO2 (R01700, EC 1.2.4.2). Catalysed by 2-oxoglutarate dehydrogenase E1 component: LPMP_270880, LPMP_353550.
5. [Dihydrolipoyllysine-residue succinyltransferase] S-succinyldihydrolipoyllysine => Succinyl-CoA + Enzyme N6-(dihydrolipoyl)lysine. Succinyl-CoA + Enzyme N6-(dihydrolipoyl)lysine <=> CoA + [Dihydrolipoyllysine-residue succinyltransferase] S-succinyldihydrolipoyllysine (R02570, EC 2.3.1.61). Catalysed by 2-oxoglutarate dehydrogenase E2 component (dihydrolipoamide succinyltransferase): LPMP_282560.
6. Enzyme N6-(dihydrolipoyl)lysine <=> Enzyme N6-(lipoyl)lysine. Enzyme N6-(dihydrolipoyl)lysine + NAD+ <=> Enzyme N6-(lipoyl)lysine + NADH + H+ (R07618, EC 1.8.1.4). Catalysed by dihydrolipoyl dehydrogenase: GCVL-1, LPMP_312470, LPMP_312480, GCVL-2.
7. Succinyl-CoA <=> Succinate. GTP + Succinate + CoA <=> GDP + Orthophosphate + Succinyl-CoA (R00432, EC 6.2.1.4). Catalysed by succinyl-CoA synthetase alpha subunit: LPMP_252220; succinyl-CoA synthetase beta subunit: LPMP_353020. Alternatively: ITP + Succinate + CoA <=> IDP + Orthophosphate + Succinyl-CoA (R00727, EC 6.2.1.4). Catalysed by succinyl-CoA synthetase alpha subunit: LPMP_252220; succinyl-CoA synthetase beta subunit: LPMP_353020.
8. Succinate <=> Fumarate. Quinone + Succinate <=> Hydroquinone + Fumarate (R02164, EC 1.3.5.1). Catalysed by succinate dehydrogenase (ubiquinone) flavoprotein subunit: LPMP_241600.
9. Fumarate <=> (S)-Malate. (S)-Malate <=> Fumarate + H2O (R01082, EC 4.2.1.2). Catalysed by fumarate hydratase, class I: LPMP_240310, LPMP_291970.
10. (S)-Malate <=> Oxaloacetate. (S)-Malate + NAD+ <=> Oxaloacetate + NADH + H+ (R00342, EC 1.1.1.37). Catalysed by malate dehydrogenase: CMDH (LPMP_283010); malate dehydrogenase: LPMP_190680, MMDH (LPMP_200180), LPMP_200190, LPMP_200200, LPMP_200210.

## Reaction sequence 15 (genes listed for only part of it)
1. Acetyl-CoA <=> Acetoacetyl-CoA. Reaction R00238 (LPMP_230850, LPMP_311560), as in step 28 of reaction sequence 1.
2. Acetoacetyl-CoA + Acetyl-CoA <=> (S)-3-Hydroxy-3-methylglutaryl-CoA. Reaction R01978.
3. (S)-3-Hydroxy-3-methylglutaryl-CoA <=> (R)-Mevalonate. (R)-Mevalonate + CoA + 2 NADP+ <=> (S)-3-Hydroxy-3-methylglutaryl-CoA + 2 NADPH + 2 H+ (R02082, EC 1.1.1.34). Catalysed by hydroxymethylglutaryl-CoA reductase (NADPH): HMGR (LPMP_303150).
4. (R)-Mevalonate <=> (R)-5-Phosphomevalonate. ATP + (R)-Mevalonate <=> ADP + (R)-5-Phosphomevalonate (R02245, EC 2.7.1.36). Catalysed by mevalonate kinase: LPMP_310540.
5. (R)-5-Phosphomevalonate <=> (R)-5-Diphosphomevalonate. ATP + (R)-5-Phosphomevalonate <=> ADP + (R)-5-Diphosphomevalonate (R03245, EC 2.7.4.2). Catalysed by phosphomevalonate kinase: LPMP_151410.
6. (R)-5-Diphosphomevalonate <=> Isopentenyl diphosphate. ATP + (R)-5-Diphosphomevalonate <=> ADP + Orthophosphate + Isopentenyl diphosphate + CO2 (R01121, EC 4.1.1.33). Catalysed by diphosphomevalonate decarboxylase: LPMP_180020.
7. Isopentenyl diphosphate <=> Dimethylallyl diphosphate. Reaction R01123.

## Reaction sequence 16 (genes listed for only part of it)
1. IMP <=> Xanthosine 5'-phosphate. Reaction R01130.
2. Xanthosine 5'-phosphate <=> GMP. Reaction R01230 or R01231.
3. GMP <=> GDP. ATP + GMP <=> ADP + GDP (R00332, EC 2.7.4.8). Catalysed by guanylate kinase: LPMP_352350.
4. GDP <=> GTP. ATP + GDP <=> ADP + GTP (R00330, EC 2.7.4.6). Catalysed by nucleoside-diphosphate kinase: LPMP_323100, LPMP_323110, LPMP_343740.

## Reaction sequence 17 (genes listed for only part of it)
1. 1-Phosphatidyl-D-myo-inositol <=> 1-Phosphatidyl-1D-myo-inositol 4-phosphate. ATP + 1-Phosphatidyl-D-myo-inositol <=> ADP + 1-Phosphatidyl-1D-myo-inositol 4-phosphate (R03361, EC 2.7.1.67). Catalysed by phosphatidylinositol 4-kinase A: LPMP_291500; phosphatidylinositol 4-kinase B: LPMP_203300.
2. 1-Phosphatidyl-1D-myo-inositol 4-phosphate <=> 1-Phosphatidyl-D-myo-inositol 4,5-bisphosphate. ATP + 1-Phosphatidyl-1D-myo-inositol 4-phosphate <=> ADP + 1-Phosphatidyl-D-myo-inositol 4,5-bisphosphate (R03469, EC 2.7.1.68). Catalysed by 1-phosphatidylinositol-4-phosphate 5-kinase: LPMP_202790.
3. 1-Phosphatidyl-D-myo-inositol 4,5-bisphosphate <=> D-myo-Inositol 1,4,5-trisphosphate. Reaction R03435.
4. D-myo-Inositol 1,4,5-trisphosphate <=> 1D-myo-Inositol 1,3,4,5-tetrakisphosphate. Reaction R03433.

## Reaction sequence 18 (genes listed for only part of it)
1. 1D-myo-Inositol 1,3,4,5-tetrakisphosphate <=> 1D-myo-Inositol 1,3,4-trisphosphate. 1D-myo-Inositol 1,3,4,5-tetrakisphosphate + H2O <=> 1D-myo-Inositol 1,3,4-trisphosphate + Orthophosphate (R03430, EC 3.1.3.56). Catalysed by inositol polyphosphate 5-phosphatase INPP5A: LPMP_111020.
2. 1D-myo-Inositol 1,3,4-trisphosphate <=> D-myo-Inositol 3,4-bisphosphate. 1D-myo-Inositol 1,3,4-trisphosphate + H2O <=> D-myo-Inositol 3,4-bisphosphate + Orthophosphate (R03427, EC 3.1.3.57). Catalysed by inositol polyphosphate 1-phosphatase: LPMP_312790.
3. D-myo-Inositol 3,4-bisphosphate <=> 1D-myo-Inositol 3-phosphate. Reaction R04372.
4. 1D-myo-Inositol 3-phosphate <=> myo-Inositol. Reaction R01187.

## Reaction sequence 19
1. L-Glutamate <=> gamma-L-Glutamyl-L-cysteine. ATP + L-Glutamate + L-Cysteine <=> ADP + Orthophosphate + gamma-L-Glutamyl-L-cysteine (R00894, EC 6.3.2.2). Catalysed by glutamate---cysteine ligase catalytic subunit: GSH1 (LPMP_181620).
2. gamma-L-Glutamyl-L-cysteine <=> Glutathione. ATP + gamma-L-Glutamyl-L-cysteine + Glycine <=> ADP + Orthophosphate + Glutathione (R00497, EC 6.3.2.3). Catalysed by glutathione synthase: LPMP_140880.

## Reaction sequence 20 (genes listed for only part of it)
1. D-Galactose <=> alpha-D-Galactose (R10619, EC 5.1.3.3). Catalysed by aldose 1-epimerase: LPMP_230470.
2. alpha-D-Galactose <=> alpha-D-Galactose 1-phosphate. ATP + alpha-D-Galactose <=> ADP + alpha-D-Galactose 1-phosphate (R01092, EC 2.7.1.6). Catalysed by galactokinase: LPMP_342580.
3. alpha-D-Galactose 1-phosphate + UDP-glucose <=> UDP-alpha-D-galactose + D-Glucose 1-phosphate. Reaction R00955.
4. UDP-alpha-D-galactose <=> UDP-glucose. Reaction R00291.

## Further reactions
  Acetyl-[acyl-carrier protein] + Malonyl-[acyl-carrier protein] <=> Acetoacetyl-[acp]. Acetyl-[acyl-carrier protein] + Malonyl-[acyl-carrier protein] <=> Acetoacetyl-[acp] + CO2 + Acyl-carrier protein (R04355, EC 2.3.1.179). Catalysed by 3-oxoacyl-[acyl-carrier-protein] synthase II: LPMP_332840.
  Acetoacetyl-[acp] <=> (3R)-3-Hydroxybutanoyl-[acyl-carrier protein]. (3R)-3-Hydroxybutanoyl-[acyl-carrier protein] + NADP+ <=> Acetoacetyl-[acp] + NADPH + H+ (R04533, EC 1.1.1.100). Catalysed by 3-oxoacyl-[acyl-carrier protein] reductase: KAR1 (LPMP_272470).
  But-2-enoyl-[acyl-carrier protein] <=> Butyryl-[acp]. Butyryl-[acp] + NAD+ <=> But-2-enoyl-[acyl-carrier protein] + NADH + H+ (R04429, EC 1.3.1.9). Catalysed by enoyl-[acyl-carrier protein] reductase II: LPMP_200620, LPMP_211500.
  Butyryl-[acp] + Malonyl-[acyl-carrier protein] <=> 3-Oxohexanoyl-[acp]. Butyryl-[acp] + Malonyl-[acyl-carrier protein] <=> 3-Oxohexanoyl-[acp] + CO2 + Acyl-carrier protein (R04952, EC 2.3.1.179). Catalysed by 3-oxoacyl-[acyl-carrier-protein] synthase II: LPMP_332840.
  3-Oxohexanoyl-[acp] <=> (3R)-3-Hydroxyhexanoyl-[acyl-carrier protein]. (3R)-3-Hydroxyhexanoyl-[acyl-carrier protein] + NADP+ <=> 3-Oxohexanoyl-[acp] + NADPH + H+ (R04953, EC 1.1.1.100). Catalysed by 3-oxoacyl-[acyl-carrier protein] reductase: KAR1.

The pathway described above: Metabolic pathways - Leishmania panamensis
KEGG pathway lpan01100
Class: Pathway map
